metacyc:guanosine nucleotides degradation III in Pseudomonas putida KT2440
Subsystem of Pseudomonas putida KT2440 (brsynth/rptools), a genome-scale metabolic model of Pseudomonas putida KT2440. It holds 4 reactions and 5 genes.

- GMP + H2O -> guanosine + phosphate in the periplasmic space. R432859D4 (EC 3.1.3.5), encoded by Q88N04_PSEPK.
- H(+) + H2O + guanine -> NH4(+) + xanthine in the cytoplasm. R77447400 (EC 3.5.4.3), encoded by Q88F18_PSEPK.
- xanthine + H2O + NAD(+) -> H(+) + NADH + urate in the cytoplasm. RC632F7CC (EC 1.17.1.4), encoded by Q88F20_PSEPK and Q88F21_PSEPK.
- GMP + H2O -> guanosine + phosphate in the cytoplasm. RA22B3905 (EC 3.1.3.5), encoded by SURE_PSEPK.